AGORA2 Salmonella enterica subsp enterica serovar Montevideo str 4441 H: Fatty acid biosynthesis
Organism: Salmonella enterica subsp enterica serovar Montevideo str 4441 H
3 reactions and 2 genes.

1. 3-Hydroxy-OPC4-CoA :NAD+ Oxidoreductase
   3-Hydroxy-OPC4-CoA + NAD+ <-> 3-Oxo-OPC4-CoA + H+ + NADH  (cytosol)
   Genes: SEEM41H_RS19580 or SEEM41H_RS02250

2. 3-Hydroxy-OPC6-CoA:NAD+ Oxidoreductase
   3-Hydroxy-OPC6-CoA + NAD+ <-> 3-Oxo-OPC6-CoA + H+ + NADH  (cytosol)
   Genes: SEEM41H_RS19580 or SEEM41H_RS02250

3. 3-Hydroxy-OPC8-CoA:NAD+ Oxidoreductase
   3-Hydroxy-OPC8-CoA + NAD+ <-> 3-Oxo-OPC8-CoA + H+ + NADH  (cytosol)
   Genes: SEEM41H_RS19580 or SEEM41H_RS02250